model_acidophilus_test (BioSystemsUM/biomeneco): Metabolic pathways (part 6 of 6)
Organism: an organism or community that the file does not name
1190 reactions.

reaction | equation | compartment | EC | gene rule | PMID
L-Malyl-CoA + H2O <=> (S)-Malate + CoA | H2O + L-Malyl-CoA <=> (S)-Malate + CoA | inside | 3.1.2.30 | - | -
L-Glutamine <=> D-Glutamine | L-Glutamine <=> D-Glutamine | inside | 5.1.1.10 | - | -
(2R)-3-Sulfolactate + NAD+ <=> 3-Sulfopyruvate + NADH + H+ | (2R)-3-Sulfolactate + NAD+ <=> H+ + NADH + 3-Sulfopyruvate | inside | 1.1.1.37, 1.1.1.337 | - | -
(2R)-3-Sulfolactate + NADP+ <=> 3-Sulfopyruvate + NADPH + H+ | (2R)-3-Sulfolactate + NADP+ <=> H+ + NADPH + 3-Sulfopyruvate | inside | 1.1.1.338 | - | -
(S)-3-Sulfolactate + NAD+ <=> 3-Sulfopyruvate + NADH + H+ | NAD+ + (S)-3-Sulfolactate <=> H+ + NADH + 3-Sulfopyruvate | inside | 1.1.1.310 | - | -
S,S-Dimethyl-beta-propiothetin <=> Dimethyl sulfide + Acrylic acid | S,S-Dimethyl-beta-propiothetin <=> Acrylic acid + Dimethyl sulfide | inside | 4.4.1.3 | - | -
L-Serine <=> D-Serine | L-Serine <=> D-Serine | inside | 5.1.1.18, 5.1.1.10 | - | -
ADP + L-Serine <=> AMP + O-Phospho-L-serine | ADP + L-Serine <=> AMP + O-Phospho-L-serine | inside | 2.7.1.226 | - | -
O-Phospho-L-serine + H2O <=> L-Serine + Orthophosphate | H2O + O-Phospho-L-serine <=> L-Serine + Orthophosphate | inside | 3.1.3.3 | - | -
L-Serine <=> Dehydroalanine + H2O | L-Serine <=> H2O + Dehydroalanine | inside | 4.3.1.17 | - | -
Glycerophosphoglycoglycerolipid <=> Lipoteichoic acid | Glycerophosphoglycoglycerolipid <=> Lipoteichoic acid | inside | - | - | -
3-D-Glucosyl-1,2-diacylglycerol + UDP-glucose <=> Diglucosyldiacylglycerol + UDP | 3-D-Glucosyl-1,2-diacylglycerol + UDP-glucose <=> Diglucosyldiacylglycerol + UDP | inside | 2.4.1.315 | - | -
UDP-glucose + (S)-4-Hydroxymandelonitrile <=> UDP + Dhurrin | (S)-4-Hydroxymandelonitrile + UDP-glucose <=> UDP + Dhurrin | inside | 2.4.1.85 | - | -
Dhurrin + H2O <=> (S)-4-Hydroxymandelonitrile + beta-D-Glucose | H2O + Dhurrin <=> (S)-4-Hydroxymandelonitrile + beta-D-Glucose | inside | 3.2.1.21 | - | -
Linamarin + H2O <=> Acetone cyanohydrin + beta-D-Glucose | H2O + Linamarin <=> Acetone cyanohydrin + beta-D-Glucose | inside | 3.2.1.21 | - | -
Polyphosphate + beta-D-Glucose <=> Polyphosphate + beta-D-Glucose 6-phosphate | beta-D-Glucose <=> beta-D-Glucose 6-phosphate | inside | 2.7.1.63 | - | -
beta-D-Glucose 6-phosphate <=> beta-D-Fructose 6-phosphate | beta-D-Glucose 6-phosphate <=> beta-D-Fructose 6-phosphate | inside | 5.3.1.9 | - | -
beta-D-Fructose 1,6-bisphosphate + H2O <=> beta-D-Fructose 6-phosphate + Orthophosphate | H2O + beta-D-Fructose 1,6-bisphosphate <=> beta-D-Fructose 6-phosphate + Orthophosphate | inside | 3.1.3.11 | - | -
ATP + beta-D-Fructose 6-phosphate <=> ADP + beta-D-Fructose 1,6-bisphosphate | ATP + beta-D-Fructose 6-phosphate <=> beta-D-Fructose 1,6-bisphosphate + ADP | inside | 2.7.1.11 | - | -
Diphosphate + beta-D-Fructose 6-phosphate <=> Orthophosphate + beta-D-Fructose 1,6-bisphosphate | Diphosphate + beta-D-Fructose 6-phosphate <=> beta-D-Fructose 1,6-bisphosphate + Orthophosphate | inside | 2.7.1.90 | - | -
beta-D-Fructose 6-phosphate + ADP <=> beta-D-Fructose 1,6-bisphosphate + AMP | ADP + beta-D-Fructose 6-phosphate <=> beta-D-Fructose 1,6-bisphosphate + AMP | inside | 2.7.1.146 | - | -
alpha-D-Glucose 6-phosphate <=> beta-D-Fructose 6-phosphate | alpha-D-Glucose 6-phosphate <=> beta-D-Fructose 6-phosphate | inside | 5.3.1.9 | - | -
beta-D-Glucose 6-phosphate + NADP+ <=> D-Glucono-1,5-lactone 6-phosphate + NADPH + H+ | beta-D-Glucose 6-phosphate + NADP+ <=> D-Glucono-1,5-lactone 6-phosphate + H+ + NADPH | inside | 1.1.1.49, 1.1.1.363 | - | -
alpha-D-Glucose 6-phosphate <=> beta-D-Glucose 6-phosphate | alpha-D-Glucose 6-phosphate <=> beta-D-Glucose 6-phosphate | inside | 5.3.1.9, 5.1.3.15 | - | -
beta-D-Glucose + ADP <=> beta-D-Glucose 6-phosphate + AMP | ADP + beta-D-Glucose <=> beta-D-Glucose 6-phosphate + AMP | inside | 2.7.1.147 | - | -
ATP + beta-D-Glucose <=> ADP + beta-D-Glucose 6-phosphate | ATP + beta-D-Glucose <=> beta-D-Glucose 6-phosphate + ADP | inside | 2.7.1.1, 2.7.1.2 | - | -
alpha-D-Glucose <=> beta-D-Glucose | alpha-D-Glucose <=> beta-D-Glucose | inside | 5.1.3.3 | - | -
Isobutyronitrile + [Reduced NADPH---hemoprotein reductase] + Oxygen <=> Acetone cyanohydrin + [Oxidized NADPH---hemoprotein reductase] + H2O | Oxygen + Isobutyronitrile + [Reduced NADPH---hemoprotein reductase] <=> H2O + [Oxidized NADPH---hemoprotein reductase] + Acetone cyanohydrin | inside | 1.14.14.41 | - | -
UDP-glucose + Acetone cyanohydrin <=> UDP + Linamarin | Acetone cyanohydrin + UDP-glucose <=> Linamarin + UDP | inside | 2.4.1.63 | - | -
N-Hydroxy-L-phenylalanine + Oxygen + [Reduced NADPH---hemoprotein reductase] <=> N,N-Dihydroxy-L-phenylalanine + [Oxidized NADPH---hemoprotein reductase] + H2O | Oxygen + N-Hydroxy-L-phenylalanine + [Reduced NADPH---hemoprotein reductase] <=> H2O + [Oxidized NADPH---hemoprotein reductase] + N,N-Dihydroxy-L-phenylalanine | inside | 1.14.14.40 | - | -
N-Hydroxy-L-valine + Oxygen + [Reduced NADPH---hemoprotein reductase] <=> N,N-Dihydroxy-L-valine + [Oxidized NADPH---hemoprotein reductase] + H2O | Oxygen + N-Hydroxy-L-valine + [Reduced NADPH---hemoprotein reductase] <=> H2O + [Oxidized NADPH---hemoprotein reductase] + N,N-Dihydroxy-L-valine | inside | 1.14.14.39, 1.14.14.38 | - | -
L-Phenylalanine + Oxygen + [Reduced NADPH---hemoprotein reductase] <=> N-Hydroxy-L-phenylalanine + [Oxidized NADPH---hemoprotein reductase] + H2O | Oxygen + L-Phenylalanine + [Reduced NADPH---hemoprotein reductase] <=> H2O + [Oxidized NADPH---hemoprotein reductase] + N-Hydroxy-L-phenylalanine | inside | 1.14.14.40 | - | -
N,N-Dihydroxy-L-valine <=> (E)-2-Methylpropanal oxime + CO2 + H2O | N,N-Dihydroxy-L-valine <=> (E)-2-Methylpropanal oxime + H2O + CO2 | inside | 1.14.14.39, 1.14.14.38 | - | -
(E)-2-Methylpropanal oxime <=> (Z)-2-Methylpropanal oxime | (E)-2-Methylpropanal oxime <=> (Z)-2-Methylpropanal oxime | inside | 1.14.14.41 | - | -
(Z)-2-Methylpropanal oxime <=> Isobutyronitrile + H2O | (Z)-2-Methylpropanal oxime <=> H2O + Isobutyronitrile | inside | 1.14.14.41 | - | -
N,N-Dihydroxy-L-phenylalanine <=> (E)-Phenylacetaldoxime + CO2 + H2O | N,N-Dihydroxy-L-phenylalanine <=> H2O + (E)-Phenylacetaldoxime + CO2 | inside | 1.14.14.40 | - | -
(E)-Phenylacetaldoxime <=> (Z)-Phenylacetaldehyde oxime | (E)-Phenylacetaldoxime <=> (Z)-Phenylacetaldehyde oxime | inside | 1.14.14.44 | - | -
(Z)-Phenylacetaldehyde oxime <=> Phenylacetonitrile + H2O | (Z)-Phenylacetaldehyde oxime <=> H2O + Phenylacetonitrile | inside | 4.8.1.4, 1.14.14.44 | - | -
(S)-4-Hydroxymandelonitrile <=> Hydrogen cyanide + 4-Hydroxybenzaldehyde | (S)-4-Hydroxymandelonitrile <=> Hydrogen cyanide + 4-Hydroxybenzaldehyde | inside | 4.1.2.11 | - | -
Formamide <=> Hydrogen cyanide + H2O | Formamide <=> H2O + Hydrogen cyanide | inside | 4.2.1.66 | - | -
Mandelonitrile <=> Hydrogen cyanide + Benzaldehyde | Mandelonitrile <=> Hydrogen cyanide + Benzaldehyde | inside | 4.1.2.10 | - | -
Succinate semialdehyde + Hydrogen cyanide + Ammonia <=> gamma-Amino-gamma-cyanobutanoate + H2O | Hydrogen cyanide + Ammonia + Succinate semialdehyde <=> H2O + gamma-Amino-gamma-cyanobutanoate | inside | - | - | -
P1,P4-Bis(5'-uridyl) tetraphosphate + H2O <=> UTP + UMP | H2O + P1,P4-Bis(5'-uridyl) tetraphosphate <=> UTP + UMP | inside | 3.6.1.17 | - | -
UTP + H2O <=> UMP + Diphosphate | H2O + UTP <=> Diphosphate + UMP | inside | 3.6.1.9 | - | -
Orotidine 5'-phosphate <=> UMP + CO2 | Orotidine 5'-phosphate <=> UMP + CO2 | inside | 4.1.1.23 | - | -
ATP + UMP <=> ADP + UDP | ATP + UMP <=> ADP + UDP | inside | 2.7.4.22, 2.7.4.14, 2.7.4.4 | - | -
UDP + H2O <=> UMP + Orthophosphate | H2O + UDP <=> Orthophosphate + UMP | inside | 3.6.1.6, 3.6.1.5 | - | -
GTP + Uridine <=> GDP + UMP | GTP + Uridine <=> GDP + UMP | inside | 2.7.1.48 | - | -
UMP + H2O <=> Uridine + Orthophosphate | H2O + UMP <=> Uridine + Orthophosphate | inside | 3.1.3.5 | - | -
3'-UMP + H2O <=> Uridine + Orthophosphate | H2O + 3'-UMP <=> Uridine + Orthophosphate | inside | 3.1.3.6 | - | -
Cytidine + H2O <=> Uridine + Ammonia | H2O + Cytidine <=> Ammonia + Uridine | inside | 3.5.4.5 | - | -
UTP + H2O <=> UDP + Orthophosphate | H2O + UTP <=> UDP + Orthophosphate | inside | 3.6.1.39, 3.6.1.5 | - | -
ATP + UDP <=> ADP + UTP | ATP + UDP <=> UTP + ADP | inside | 2.7.4.6 | - | -
dCTP + H2O <=> dCMP + Diphosphate | H2O + dCTP <=> Diphosphate + dCMP | inside | 3.6.1.65, 3.6.1.12 | - | -
ATP + dCMP <=> ADP + dCDP | ATP + dCMP <=> ADP + dCDP | inside | 2.7.4.25, 2.7.4.14 | - | -
ATP + dCDP <=> ADP + dCTP | ATP + dCDP <=> dCTP + ADP | inside | 2.7.4.6 | - | -
ATP + Deoxycytidine <=> ADP + dCMP | ATP + Deoxycytidine <=> ADP + dCMP | inside | 2.7.1.145, 2.7.1.213, 2.7.1.74 | - | -
dCMP + H2O <=> Deoxycytidine + Orthophosphate | H2O + dCMP <=> Deoxycytidine + Orthophosphate | inside | 3.1.3.89, 3.1.3.5 | - | -
N-Succinyl-L-glutamate 5-semialdehyde + NAD+ + H2O <=> N-Succinyl-L-glutamate + NADH + H+ | H2O + NAD+ + N-Succinyl-L-glutamate 5-semialdehyde <=> H+ + N-Succinyl-L-glutamate + NADH | inside | 1.2.1.71 | - | -
L-Leucine + H2O + NAD+ <=> 4-Methyl-2-oxopentanoate + Ammonia + NADH + H+ | H2O + NAD+ + L-Leucine <=> H+ + Ammonia + NADH + 4-Methyl-2-oxopentanoate | inside | 1.4.1.9 | - | -
4-Methyl-2-oxopentanoate + CO2 <=> (2S)-2-Isopropyl-3-oxosuccinate | 4-Methyl-2-oxopentanoate + CO2 <=> (2S)-2-Isopropyl-3-oxosuccinate | inside | 1.1.1.85 | - | -
(2R,3S)-3-Isopropylmalate + NAD+ <=> (2S)-2-Isopropyl-3-oxosuccinate + NADH + H+ | NAD+ + (2R,3S)-3-Isopropylmalate <=> H+ + NADH + (2S)-2-Isopropyl-3-oxosuccinate | inside | 1.1.1.85 | - | -
5-Oxopentanoate + NAD+ + H2O <=> Glutarate + NADH + H+ | H2O + NAD+ + 5-Oxopentanoate <=> H+ + NADH + Glutarate | inside | 1.2.1.20 | - | -
ATP + Glutarate + CoA <=> ADP + Orthophosphate + Glutaryl-CoA | ATP + Glutarate + CoA <=> ADP + Orthophosphate + Glutaryl-CoA | inside | 6.2.1.6 | - | -
2-Oxoadipate + CoA + NAD+ <=> Glutaryl-CoA + CO2 + NADH + H+ | NAD+ + 2-Oxoadipate + CoA <=> H+ + NADH + Glutaryl-CoA + CO2 | inside | 1.2.4.2, 2.3.1.61, 1.8.1.4 | - | -
(R)-2,3-Dihydroxy-3-methylpentanoate <=> (S)-3-Methyl-2-oxopentanoic acid + H2O | (R)-2,3-Dihydroxy-3-methylpentanoate <=> H2O + (S)-3-Methyl-2-oxopentanoic acid | inside | 4.2.1.9 | - | -
L-Isoleucine + NAD+ + H2O <=> (S)-3-Methyl-2-oxopentanoic acid + Ammonia + NADH + H+ | H2O + NAD+ + L-Isoleucine <=> H+ + Ammonia + NADH + (S)-3-Methyl-2-oxopentanoic acid | inside | 1.4.1.9 | - | -
4-Hydroxybutanoic acid + NAD+ <=> Succinate semialdehyde + NADH + H+ | NAD+ + 4-Hydroxybutanoic acid <=> H+ + NADH + Succinate semialdehyde | inside | 1.1.1.61 | - | -
4-Hydroxybutanoic acid + NADP+ <=> Succinate semialdehyde + H+ + NADPH | NADP+ + 4-Hydroxybutanoic acid <=> H+ + NADPH + Succinate semialdehyde | inside | - | - | -
5-Acetamidopentanoate + NADH + H+ + CO2 <=> 6-Acetamido-2-oxohexanoate + NAD+ + H2O | H+ + 5-Acetamidopentanoate + NADH + CO2 <=> H2O + NAD+ + 6-Acetamido-2-oxohexanoate | inside | - | - | -
Glutaconyl-1-CoA + H2O <=> 2-Hydroxyglutaryl-CoA | H2O + Glutaconyl-1-CoA <=> 2-Hydroxyglutaryl-CoA | inside | - | - | -
L-Histidine <=> D-Histidine | L-Histidine <=> D-Histidine | inside | 5.1.1.24 | - | -
Ectoine + H2O <=> N(alpha)-Acetyl-L-2,4-diaminobutyrate | H2O + Ectoine <=> N(alpha)-Acetyl-L-2,4-diaminobutyrate | inside | 3.5.4.44 | - | -
UDP-alpha-D-galactose + Procollagen 5-hydroxy-L-lysine <=> UDP + 5-(D-Galactosyloxy)-L-lysine-procollagen | UDP-alpha-D-galactose + Procollagen 5-hydroxy-L-lysine <=> UDP + 5-(D-Galactosyloxy)-L-lysine-procollagen | inside | 2.4.1.50 | - | -
Creatinine + H2O <=> Creatine | H2O + Creatinine <=> Creatine | inside | 3.5.2.10 | - | -
ATP + Creatine <=> ADP + Phosphocreatine | ATP + Creatine <=> ADP + Phosphocreatine | inside | 2.7.3.2 | - | -
Phosphocreatine <=> Creatinine + Orthophosphate | Phosphocreatine <=> Orthophosphate + Creatinine | inside | - | - | -
Creatinine + H2O <=> N-Methylhydantoin + Ammonia | H2O + Creatinine <=> Ammonia + N-Methylhydantoin | inside | 3.5.4.21 | - | -
ATP + N-Methylhydantoin + 2 H2O <=> ADP + Orthophosphate + N-Carbamoylsarcosine | 2 H2O + ATP + N-Methylhydantoin <=> ADP + N-Carbamoylsarcosine + Orthophosphate | inside | 3.5.2.14 | - | -
N-Methylputrescine + Oxygen + H+ <=> 1-Methylpyrrolinium + Hydrogen peroxide + Ammonia | Oxygen + H+ + N-Methylputrescine <=> Ammonia + 1-Methylpyrrolinium + Hydrogen peroxide | inside | 1.4.3.21 | - | -
1-Methylpyrrolinium <=> Ecgonine methyl ester | 1-Methylpyrrolinium <=> Ecgonine methyl ester | inside | - | - | -
Cocaine + H2O <=> Ecgonine methyl ester + Benzoate | H2O + Cocaine <=> Ecgonine methyl ester + Benzoate | inside | 3.1.1.1, 3.1.1.84 | - | -
Ecgonine methyl ester + Benzoyl-CoA <=> Cocaine + CoA | Ecgonine methyl ester + Benzoyl-CoA <=> Cocaine + CoA | inside | - | - | -
Nicotine + CO2 + H+ <=> 1-Methylpyrrolinium + Nicotinate | Nicotine + H+ + CO2 <=> Nicotinate + 1-Methylpyrrolinium | inside | - | - | -
(3R)-3-Hydroxyacyl-[acyl-carrier protein] + NADP+ <=> 3-Oxoacyl-[acyl-carrier protein] + NADPH + H+ | NADP+ + (3R)-3-Hydroxyacyl-[acyl-carrier protein] <=> H+ + NADPH + 3-Oxoacyl-[acyl-carrier protein] | inside | 1.1.1.100 | - | -
(3R)-3-Hydroxytetradecanoyl-[acyl-carrier protein] + NADP+ <=> 3-Oxotetradecanoyl-[acp] + NADPH + H+ | NADP+ + (3R)-3-Hydroxytetradecanoyl-[acyl-carrier protein] <=> H+ + NADPH + 3-Oxotetradecanoyl-[acp] | inside | 1.1.1.100, 2.3.1.86, 2.3.1.85 | - | -
(Z)-3-Ureidoacrylate peracid + NADH + H+ <=> Ureidoacrylate + NAD+ + H2O | H+ + NADH + (Z)-3-Ureidoacrylate peracid <=> H2O + NAD+ + Ureidoacrylate | inside | - | - | -
Ureidoacrylate + H2O <=> Aminoacrylate + Carbamate | H2O + Ureidoacrylate <=> Aminoacrylate + Carbamate | inside | 3.5.1.110 | - | -
(Z)-3-Ureidoacrylate peracid + H2O <=> (Z)-3-Peroxyaminoacrylate + Carbamate | H2O + (Z)-3-Ureidoacrylate peracid <=> (Z)-3-Peroxyaminoacrylate + Carbamate | inside | 3.5.1.110 | - | -
(Z)-3-Peroxyaminoacrylate <=> Aminoacrylate | (Z)-3-Peroxyaminoacrylate <=> Aminoacrylate | inside | - | - | -
Hydroxyproline <=> cis-4-Hydroxy-D-proline | Hydroxyproline <=> cis-4-Hydroxy-D-proline | inside | 5.1.1.8 | - | -
cis-4-Hydroxy-D-proline + Oxygen <=> 1-Pyrroline-4-hydroxy-2-carboxylate + Hydrogen peroxide | Oxygen + cis-4-Hydroxy-D-proline <=> 1-Pyrroline-4-hydroxy-2-carboxylate + Hydrogen peroxide | inside | 1.4.3.3 | - | -
1-Pyrroline-4-hydroxy-2-carboxylate + H2O <=> 2,5-Dioxopentanoate + Ammonia | H2O + 1-Pyrroline-4-hydroxy-2-carboxylate <=> 2,5-Dioxopentanoate + Ammonia | inside | 3.5.4.22 | - | -
Hydroxyproline + NADP+ <=> L-1-Pyrroline-3-hydroxy-5-carboxylate + NADPH + H+ | NADP+ + Hydroxyproline <=> H+ + L-1-Pyrroline-3-hydroxy-5-carboxylate + NADPH | inside | 1.5.1.2 | - | -
Hydroxyproline + NAD+ <=> L-1-Pyrroline-3-hydroxy-5-carboxylate + NADH + H+ | NAD+ + Hydroxyproline <=> H+ + L-1-Pyrroline-3-hydroxy-5-carboxylate + NADH | inside | 1.5.1.2 | - | -
Hydroxyproline + NAD+ <=> 4-Oxoproline + NADH + H+ | NAD+ + Hydroxyproline <=> H+ + 4-Oxoproline + NADH | inside | 1.1.1.104 | - | -
Hydroxyproline + NADP+ <=> 4-Oxoproline + NADPH + H+ | NADP+ + Hydroxyproline <=> H+ + 4-Oxoproline + NADPH | inside | 1.1.1.104 | - | -
N,N-Dihydroxy-L-tyrosine <=> (E)-4-Hydroxyphenylacetaldehyde oxime + CO2 + H2O | N,N-Dihydroxy-L-tyrosine <=> H2O + (E)-4-Hydroxyphenylacetaldehyde oxime + CO2 | inside | 1.14.14.36 | - | -
(R)-5,6-Dihydrothymine + H2O <=> (R)-3-Ureidoisobutyrate | H2O + (R)-5,6-Dihydrothymine <=> (R)-3-Ureidoisobutyrate | inside | 3.5.2.2 | - | -
(R)-3-Ureidoisobutyrate + H2O <=> (R)-3-Amino-2-methylpropanoate + CO2 + Ammonia | H2O + (R)-3-Ureidoisobutyrate <=> (R)-3-Amino-2-methylpropanoate + Ammonia + CO2 | inside | 3.5.1.6 | - | -
2 ATP + Ammonia + CO2 + H2O <=> 2 ADP + Orthophosphate + Carbamoyl phosphate | H2O + Ammonia + 2 ATP + CO2 <=> Carbamoyl phosphate + 2 ADP + Orthophosphate | inside | 6.3.4.16 | - | -
ATP + Ammonia + HCO3- <=> ADP + Carbamoyl phosphate + H2O | Ammonia + ATP + HCO3- <=> H2O + Carbamoyl phosphate + ADP | inside | 2.7.2.2 | - | -
Carbamoyl phosphate + N-Acetylornithine <=> Orthophosphate + N-Acetyl-L-citrulline | Carbamoyl phosphate + N-Acetylornithine <=> Orthophosphate + N-Acetyl-L-citrulline | inside | 2.1.3.9 | - | -
2-Methylcitrate <=> (Z)-But-2-ene-1,2,3-tricarboxylate + H2O | 2-Methylcitrate <=> H2O + (Z)-But-2-ene-1,2,3-tricarboxylate | inside | 4.2.1.79 | - | -
2-Methyl-trans-aconitate <=> (Z)-But-2-ene-1,2,3-tricarboxylate | 2-Methyl-trans-aconitate <=> (Z)-But-2-ene-1,2,3-tricarboxylate | inside | - | - | -
(2S,3R)-3-Hydroxybutane-1,2,3-tricarboxylate <=> (Z)-But-2-ene-1,2,3-tricarboxylate + H2O | (2S,3R)-3-Hydroxybutane-1,2,3-tricarboxylate <=> H2O + (Z)-But-2-ene-1,2,3-tricarboxylate | inside | 4.2.1.99 | - | -
Hexanoyl-[acp] + NAD+ <=> trans-Hex-2-enoyl-[acp] + NADH + H+ | Hexanoyl-[acp] + NAD+ <=> H+ + trans-Hex-2-enoyl-[acp] + NADH | inside | 1.3.1.9 | - | -
Hexanoyl-[acp] + NADP+ <=> trans-Hex-2-enoyl-[acp] + NADPH + H+ | Hexanoyl-[acp] + NADP+ <=> H+ + trans-Hex-2-enoyl-[acp] + NADPH | inside | 1.3.1.10, 1.3.1.39, 1.3.1.104, 2.3.1.86, 2.3.1.85 | - | -
(R)-3-Hydroxyhexanoyl-[acp] <=> trans-Hex-2-enoyl-[acp] + H2O | (R)-3-Hydroxyhexanoyl-[acp] <=> H2O + trans-Hex-2-enoyl-[acp] | inside | 4.2.1.59, 2.3.1.86, 2.3.1.85 | - | -
(3R)-3-Hydroxytetradecanoyl-[acyl-carrier protein] <=> trans-Tetradec-2-enoyl-[acp] + H2O | (3R)-3-Hydroxytetradecanoyl-[acyl-carrier protein] <=> H2O + trans-Tetradec-2-enoyl-[acp] | inside | 4.2.1.59, 2.3.1.86, 2.3.1.85 | - | -
Tetradecanoyl-[acp] + NADP+ <=> trans-Tetradec-2-enoyl-[acp] + NADPH + H+ | Tetradecanoyl-[acp] + NADP+ <=> H+ + trans-Tetradec-2-enoyl-[acp] + NADPH | inside | 1.3.1.10, 1.3.1.39, 1.3.1.104, 2.3.1.86, 2.3.1.85 | - | -
Tetradecanoyl-[acp] + NAD+ <=> trans-Tetradec-2-enoyl-[acp] + NADH + H+ | Tetradecanoyl-[acp] + NAD+ <=> H+ + trans-Tetradec-2-enoyl-[acp] + NADH | inside | 1.3.1.9 | - | -
Citrate <=> cis-Aconitate + H2O | Citrate <=> H2O + cis-Aconitate | inside | 4.2.1.3 | - | -
Isocitrate <=> cis-Aconitate + H2O | Isocitrate <=> H2O + cis-Aconitate | inside | 4.2.1.3 | - | -
Octanoyl-[acp] + NAD+ <=> trans-Oct-2-enoyl-[acp] + NADH + H+ | NAD+ + Octanoyl-[acp] <=> H+ + NADH + trans-Oct-2-enoyl-[acp] | inside | 1.3.1.9 | - | -
Octanoyl-[acp] + NADP+ <=> trans-Oct-2-enoyl-[acp] + NADPH + H+ | NADP+ + Octanoyl-[acp] <=> H+ + NADPH + trans-Oct-2-enoyl-[acp] | inside | 1.3.1.10, 1.3.1.39, 1.3.1.104, 2.3.1.86, 2.3.1.85 | - | -
(3R)-3-Hydroxyoctanoyl-[acyl-carrier protein] <=> trans-Oct-2-enoyl-[acp] + H2O | (3R)-3-Hydroxyoctanoyl-[acyl-carrier protein] <=> H2O + trans-Oct-2-enoyl-[acp] | inside | 4.2.1.59, 2.3.1.86, 2.3.1.85 | - | -
(R)-Mevalonate + ATP <=> (R)-Mevalonate 3-phosphate + ADP | ATP + (R)-Mevalonate <=> ADP + (R)-Mevalonate 3-phosphate | inside | 2.7.1.185 | - | -
(R)-Mevalonate 3-phosphate + ATP <=> (R)-Mevalonate 3,5-bisphosphate + ADP | ATP + (R)-Mevalonate 3-phosphate <=> (R)-Mevalonate 3,5-bisphosphate + ADP | inside | 2.7.1.186 | - | -
(R)-Mevalonate 3,5-bisphosphate <=> Isopentenyl phosphate + CO2 + Orthophosphate | (R)-Mevalonate 3,5-bisphosphate <=> Isopentenyl phosphate + Orthophosphate + CO2 | inside | 4.1.1.110 | - | -
trans-Anhydromevalonate phosphate <=> Isopentenyl phosphate + CO2 | trans-Anhydromevalonate phosphate <=> Isopentenyl phosphate + CO2 | inside | - | - | -
(R)-5-Phosphomevalonate + ATP <=> Isopentenyl phosphate + ADP + Orthophosphate + CO2 | ATP + (R)-5-Phosphomevalonate <=> ADP + Isopentenyl phosphate + Orthophosphate + CO2 | inside | 4.1.1.99 | - | -
Acyl-[acyl-carrier protein] + NADP+ <=> trans-2,3-Dehydroacyl-[acyl-carrier protein] + NADPH + H+ | NADP+ + Acyl-[acyl-carrier protein] <=> H+ + trans-2,3-Dehydroacyl-[acyl-carrier protein] + NADPH | inside | 1.3.1.10, 1.3.1.39, 1.3.1.104 | - | -
(3R)-3-Hydroxyacyl-[acyl-carrier protein] <=> trans-2,3-Dehydroacyl-[acyl-carrier protein] + H2O | (3R)-3-Hydroxyacyl-[acyl-carrier protein] <=> H2O + trans-2,3-Dehydroacyl-[acyl-carrier protein] | inside | 4.2.1.59 | - | -
GTP + L-Hydroxylysine <=> GDP + 5-Phosphooxy-L-lysine | L-Hydroxylysine + GTP <=> GDP + 5-Phosphooxy-L-lysine | inside | 2.7.1.81 | - | -
Butyryl-[acp] + NADP+ <=> But-2-enoyl-[acyl-carrier protein] + NADPH + H+ | Butyryl-[acp] + NADP+ <=> H+ + But-2-enoyl-[acyl-carrier protein] + NADPH | inside | 1.3.1.10, 1.3.1.39, 1.3.1.104, 2.3.1.86, 2.3.1.85 | - | -
Butyryl-[acp] + NAD+ <=> But-2-enoyl-[acyl-carrier protein] + NADH + H+ | Butyryl-[acp] + NAD+ <=> H+ + But-2-enoyl-[acyl-carrier protein] + NADH | inside | 1.3.1.9 | - | -
(3R)-3-Hydroxybutanoyl-[acyl-carrier protein] <=> But-2-enoyl-[acyl-carrier protein] + H2O | (3R)-3-Hydroxybutanoyl-[acyl-carrier protein] <=> H2O + But-2-enoyl-[acyl-carrier protein] | inside | 4.2.1.59, 2.3.1.86, 2.3.1.85 | - | -
D-Glucose 1-phosphate <=> alpha-D-Glucose 6-phosphate | D-Glucose 1-phosphate <=> alpha-D-Glucose 6-phosphate | inside | 5.4.2.2, 5.4.2.5 | - | -
ATP + alpha-D-Glucose <=> ADP + alpha-D-Glucose 6-phosphate | alpha-D-Glucose + ATP <=> ADP + alpha-D-Glucose 6-phosphate | inside | 2.7.1.1, 2.7.1.2 | - | -
alpha-D-Glucose + ADP <=> alpha-D-Glucose 6-phosphate + AMP | alpha-D-Glucose + ADP <=> AMP + alpha-D-Glucose 6-phosphate | inside | 2.7.1.147 | - | -
alpha-D-Glucose 6-phosphate + H2O <=> alpha-D-Glucose + Orthophosphate | H2O + alpha-D-Glucose 6-phosphate <=> alpha-D-Glucose + Orthophosphate | inside | 3.1.3.9 | - | -
Octanoyl-CoA + FAD <=> trans-Oct-2-enoyl-CoA + FADH2 | Octanoyl-CoA + FAD <=> trans-Oct-2-enoyl-CoA + FADH2 | inside | 1.3.8.7, 1.3.8.8, 1.3.3.6 | - | -
(S)-3-Hydroxyoctanoyl-CoA <=> trans-Oct-2-enoyl-CoA + H2O | (S)-3-Hydroxyoctanoyl-CoA <=> trans-Oct-2-enoyl-CoA + H2O | inside | 4.2.1.74, 4.2.1.17 | - | -
(3R)-3-Hydroxydecanoyl-[acyl-carrier protein] <=> trans-Dec-2-enoyl-[acp] + H2O | (3R)-3-Hydroxydecanoyl-[acyl-carrier protein] <=> H2O + trans-Dec-2-enoyl-[acp] | inside | 4.2.1.59, 2.3.1.86, 2.3.1.85 | - | -
Decanoyl-[acp] + NADP+ <=> trans-Dec-2-enoyl-[acp] + NADPH + H+ | Decanoyl-[acp] + NADP+ <=> H+ + NADPH + trans-Dec-2-enoyl-[acp] | inside | 1.3.1.10, 1.3.1.39, 1.3.1.104, 2.3.1.86, 2.3.1.85 | - | -
Decanoyl-[acp] + NAD+ <=> trans-Dec-2-enoyl-[acp] + NADH + H+ | Decanoyl-[acp] + NAD+ <=> H+ + NADH + trans-Dec-2-enoyl-[acp] | inside | 1.3.1.9 | - | -
(R)-1-Aminopropan-2-ol + NAD+ <=> Aminoacetone + NADH + H+ | NAD+ + (R)-1-Aminopropan-2-ol <=> H+ + NADH + Aminoacetone | inside | 1.1.1.75 | - | -
1D-chiro-Inositol + NAD+ <=> 1-Keto-D-chiro-inositol + NADH + H+ | NAD+ + 1D-chiro-Inositol <=> H+ + 1-Keto-D-chiro-inositol + NADH | inside | 1.1.1.369 | - | -
Butanal + NADPH + H+ <=> 1-Butanol + NADP+ | H+ + NADPH + Butanal <=> NADP+ + 1-Butanol | inside | - | - | -
Butanal + NADH + H+ <=> 1-Butanol + NAD+ | H+ + NADH + Butanal <=> NAD+ + 1-Butanol | inside | - | - | -
Butane + NADH + H+ + Oxygen <=> 1-Butanol + NAD+ + H2O | Oxygen + H+ + NADH + Butane <=> H2O + NAD+ + 1-Butanol | inside | 1.14.13.230 | - | -
(3R)-3-Hydroxypalmitoyl-[acyl-carrier protein] <=> trans-Hexadec-2-enoyl-[acp] + H2O | (3R)-3-Hydroxypalmitoyl-[acyl-carrier protein] <=> H2O + trans-Hexadec-2-enoyl-[acp] | inside | 4.2.1.59, 2.3.1.86, 2.3.1.85 | - | -
Hexadecanoyl-[acp] + NAD+ <=> trans-Hexadec-2-enoyl-[acp] + NADH + H+ | NAD+ + Hexadecanoyl-[acp] <=> H+ + trans-Hexadec-2-enoyl-[acp] + NADH | inside | 1.3.1.9 | - | -
Hexadecanoyl-[acp] + NADP+ <=> trans-Hexadec-2-enoyl-[acp] + NADPH + H+ | NADP+ + Hexadecanoyl-[acp] <=> H+ + trans-Hexadec-2-enoyl-[acp] + NADPH | inside | 1.3.1.10, 1.3.1.39, 1.3.1.104, 2.3.1.86, 2.3.1.85 | - | -
(S)-Hydroxydecanoyl-CoA <=> trans-Dec-2-enoyl-CoA + H2O | (S)-Hydroxydecanoyl-CoA <=> H2O + trans-Dec-2-enoyl-CoA | inside | 4.2.1.74, 4.2.1.17 | - | -
Decanoyl-CoA + FAD <=> trans-Dec-2-enoyl-CoA + FADH2 | FAD + Decanoyl-CoA <=> FADH2 + trans-Dec-2-enoyl-CoA | inside | 1.3.8.7, 1.3.8.8, 1.3.3.6 | - | -
(R)-Mevalonate + CoA + 2 NADP+ <=> (S)-3-Hydroxy-3-methylglutaryl-CoA + 2 NADPH + 2 H+ | 2 NADP+ + (R)-Mevalonate + CoA <=> 2 H+ + 2 NADPH + (S)-3-Hydroxy-3-methylglutaryl-CoA | inside | 1.1.1.34 | - | -
(2R,3S)-3-Isopropylmalate <=> 2-Isopropylmaleate + H2O | (2R,3S)-3-Isopropylmalate <=> H2O + 2-Isopropylmaleate | inside | 4.2.1.33 | - | -
alpha-Isopropylmalate <=> 2-Isopropylmaleate + H2O | alpha-Isopropylmalate <=> H2O + 2-Isopropylmaleate | inside | 4.2.1.33 | - | -
L-Homoserine + NADP+ <=> L-Aspartate 4-semialdehyde + NADPH + H+ | NADP+ + L-Homoserine <=> H+ + L-Aspartate 4-semialdehyde + NADPH | inside | 1.1.1.3 | - | -
L-Homoserine + NAD+ <=> L-Aspartate 4-semialdehyde + NADH + H+ | NAD+ + L-Homoserine <=> H+ + L-Aspartate 4-semialdehyde + NADH | inside | 1.1.1.3 | - | -
ATP + (R)-Mevalonate <=> ADP + (R)-5-Phosphomevalonate | ATP + (R)-Mevalonate <=> ADP + (R)-5-Phosphomevalonate | inside | 2.7.1.36 | - | -
ATP + (R)-5-Phosphomevalonate <=> ADP + (R)-5-Diphosphomevalonate | ATP + (R)-5-Phosphomevalonate <=> ADP + (R)-5-Diphosphomevalonate | inside | 2.7.4.2 | - | -
(R)-5-Phosphomevalonate <=> trans-Anhydromevalonate phosphate + H2O | (R)-5-Phosphomevalonate <=> H2O + trans-Anhydromevalonate phosphate | inside | - | - | -
Dodecanoyl-[acyl-carrier protein] + NADP+ <=> trans-Dodec-2-enoyl-[acp] + NADPH + H+ | NADP+ + Dodecanoyl-[acyl-carrier protein] <=> H+ + NADPH + trans-Dodec-2-enoyl-[acp] | inside | 1.3.1.10, 1.3.1.39, 1.3.1.104, 2.3.1.86, 2.3.1.85 | - | -
(R)-3-Hydroxydodecanoyl-[acp] <=> trans-Dodec-2-enoyl-[acp] + H2O | (R)-3-Hydroxydodecanoyl-[acp] <=> H2O + trans-Dodec-2-enoyl-[acp] | inside | 4.2.1.59, 2.3.1.86, 2.3.1.85 | - | -
Dodecanoyl-[acyl-carrier protein] + NAD+ <=> trans-Dodec-2-enoyl-[acp] + NADH + H+ | NAD+ + Dodecanoyl-[acyl-carrier protein] <=> H+ + NADH + trans-Dodec-2-enoyl-[acp] | inside | 1.3.1.9 | - | -
S-Adenosyl-L-methionine + H+ <=> S-Adenosylmethioninamine + CO2 | H+ + S-Adenosyl-L-methionine <=> S-Adenosylmethioninamine + CO2 | inside | 4.1.1.50 | - | -
(S)-3-Hydroxybutanoyl-CoA <=> (R)-3-Hydroxybutanoyl-CoA | (S)-3-Hydroxybutanoyl-CoA <=> (R)-3-Hydroxybutanoyl-CoA | inside | 5.1.2.3 | - | -
n (R)-3-Hydroxybutanoyl-CoA <=> Poly-beta-hydroxybutyrate + n CoA | (R)-3-Hydroxybutanoyl-CoA <=> Poly-beta-hydroxybutyrate + CoA | inside | 2.3.1.304 | - | -
Poly-beta-hydroxybutyrate + H2O <=> Poly[(R)-3-hydroxybutanoate]x + (R)-3-((R)-3-Hydroxybutanoyloxy)butanoate | H2O + Poly-beta-hydroxybutyrate <=> (R)-3-((R)-3-Hydroxybutanoyloxy)butanoate + Poly[(R)-3-hydroxybutanoate]x | inside | 3.1.1.75 | - | -
(R)-3-((R)-3-Hydroxybutanoyloxy)butanoate + H2O <=> 2 (R)-3-Hydroxybutanoate | H2O + (R)-3-((R)-3-Hydroxybutanoyloxy)butanoate <=> 2 (R)-3-Hydroxybutanoate | inside | 3.1.1.22 | - | -
CMP + H2O <=> Cytidine + Orthophosphate | H2O + CMP <=> Orthophosphate + Cytidine | inside | 3.1.3.91, 3.1.3.5 | - | -
ATP + Cytidine <=> ADP + CMP | ATP + Cytidine <=> CMP + ADP | inside | 2.7.1.213, 2.7.1.48 | - | -
3'-CMP + H2O <=> Cytidine + Orthophosphate | H2O + 3'-CMP <=> Orthophosphate + Cytidine | inside | 3.1.3.6 | - | -
GTP + Cytidine <=> GDP + CMP | GTP + Cytidine <=> CMP + GDP | inside | 2.7.1.48 | - | -
(S)-Hydroxyhexanoyl-CoA <=> trans-Hex-2-enoyl-CoA + H2O | (S)-Hydroxyhexanoyl-CoA <=> H2O + trans-Hex-2-enoyl-CoA | inside | 4.2.1.74, 4.2.1.17 | - | -
Hexanoyl-CoA + FAD <=> trans-Hex-2-enoyl-CoA + FADH2 | Hexanoyl-CoA + FAD <=> trans-Hex-2-enoyl-CoA + FADH2 | inside | 1.3.8.5, 1.3.8.1, 1.3.8.7, 1.3.8.8, 1.3.3.6 | - | -
L-threo-3-Methylaspartate <=> Mesaconate + Ammonia | L-threo-3-Methylaspartate <=> Ammonia + Mesaconate | inside | 4.3.1.2 | - | -
(R)-Malate <=> Maleic acid + H2O | (R)-Malate <=> H2O + Maleic acid | inside | 4.2.1.31 | - | -
Propane-1-ol + NAD+ <=> Propanal + NADH + H+ | NAD+ + Propane-1-ol <=> H+ + NADH + Propanal | inside | 1.1.1.202 | - | -
Propane-1,2-diol <=> Propanal + H2O | Propane-1,2-diol <=> H2O + Propanal | inside | 4.2.1.28 | - | -
6-Phospho-D-gluconate + NADP+ <=> 6-Phospho-2-dehydro-D-gluconate + NADPH + H+ | NADP+ + 6-Phospho-D-gluconate <=> H+ + 6-Phospho-2-dehydro-D-gluconate + NADPH | inside | 1.1.1.43 | - | -
2-Methylcitrate <=> 2-Methyl-trans-aconitate + H2O | 2-Methylcitrate <=> H2O + 2-Methyl-trans-aconitate | inside | 4.2.1.117 | - | -
Tetradecanoyl-CoA + FAD <=> trans-Tetradec-2-enoyl-CoA + FADH2 | FAD + Tetradecanoyl-CoA <=> trans-Tetradec-2-enoyl-CoA + FADH2 | inside | 1.3.8.7, 1.3.8.8, 1.3.8.9, 1.3.3.6 | - | -
(S)-3-Hydroxytetradecanoyl-CoA <=> trans-Tetradec-2-enoyl-CoA + H2O | (S)-3-Hydroxytetradecanoyl-CoA <=> H2O + trans-Tetradec-2-enoyl-CoA | inside | 4.2.1.74, 4.2.1.17 | - | -
Isocitrate + NADP+ <=> Oxalosuccinate + NADPH + H+ | NADP+ + Isocitrate <=> H+ + Oxalosuccinate + NADPH | inside | 1.1.1.42 | - | -
Lauroyl-CoA + FAD <=> 2-trans-Dodecenoyl-CoA + FADH2 | FAD + Lauroyl-CoA <=> FADH2 + 2-trans-Dodecenoyl-CoA | inside | 1.3.8.7, 1.3.8.8, 1.3.3.6 | - | -
(S)-3-Hydroxydodecanoyl-CoA <=> 2-trans-Dodecenoyl-CoA + H2O | (S)-3-Hydroxydodecanoyl-CoA <=> H2O + 2-trans-Dodecenoyl-CoA | inside | 4.2.1.74, 4.2.1.17 | - | -
4-Trimethylammoniobutanal + NAD+ + H2O <=> 4-Trimethylammoniobutanoate + NADH + H+ | H2O + NAD+ + 4-Trimethylammoniobutanal <=> H+ + NADH + 4-Trimethylammoniobutanoate | inside | 1.2.1.47, 1.2.1.3 | - | -
Phytic acid + H2O <=> D-myo-Inositol 1,2,4,5,6-pentakisphosphate + Orthophosphate | H2O + Phytic acid <=> D-myo-Inositol 1,2,4,5,6-pentakisphosphate + Orthophosphate | inside | 3.1.3.8 | - | -
(R,R)-Tartaric acid <=> meso-Tartaric acid | (R,R)-Tartaric acid <=> meso-Tartaric acid | inside | 5.1.2.5 | - | -
meso-Tartaric acid + NAD+ <=> Dihydroxyfumarate + NADH + H+ | NAD+ + meso-Tartaric acid <=> H+ + Dihydroxyfumarate + NADH | inside | 1.3.1.7 | - | -
Barbiturate + H2O <=> 3-Oxo-3-ureidopropanoate | H2O + Barbiturate <=> 3-Oxo-3-ureidopropanoate | inside | 3.5.2.1 | - | -
(R)-2,3-Dihydroxy-3-methylbutanoate + NADP+ <=> 3-Hydroxy-3-methyl-2-oxobutanoic acid + NADPH + H+ | NADP+ + (R)-2,3-Dihydroxy-3-methylbutanoate <=> H+ + NADPH + 3-Hydroxy-3-methyl-2-oxobutanoic acid | inside | 1.1.1.86 | - | -
(S)-2-Acetolactate <=> 3-Hydroxy-3-methyl-2-oxobutanoic acid | (S)-2-Acetolactate <=> 3-Hydroxy-3-methyl-2-oxobutanoic acid | inside | 1.1.1.86, 5.4.99.3 | - | -
2',3'-Cyclic CMP + H2O <=> 3'-CMP | H2O + 2',3'-Cyclic CMP <=> 3'-CMP | inside | 3.1.4.16 | - | -
ATP + L-Homoserine <=> ADP + O-Phospho-L-homoserine | ATP + L-Homoserine <=> ADP + O-Phospho-L-homoserine | inside | 2.7.1.39 | - | -
O-Phospho-L-homoserine + H2O <=> L-Threonine + Orthophosphate | H2O + O-Phospho-L-homoserine <=> L-Threonine + Orthophosphate | inside | 4.2.3.1 | - | -
L-Threonine <=> D-Threonine | L-Threonine <=> D-Threonine | inside | 5.1.1.6 | - | -
(R)-2,3-Dihydroxy-3-methylbutanoate + NADP+ <=> (S)-2-Acetolactate + NADPH + H+ | NADP+ + (R)-2,3-Dihydroxy-3-methylbutanoate <=> H+ + NADPH + (S)-2-Acetolactate | inside | 1.1.1.86, 1.1.1.383 | - | -
3-Hydroxypropanoate + CoA <=> 3-Hydroxypropionyl-CoA + H2O | 3-Hydroxypropanoate + CoA <=> H2O + 3-Hydroxypropionyl-CoA | inside | 3.1.2.4 | - | -
5-Methylbarbiturate + H2O <=> 3-Oxo-3-ureidoisobutyrate | H2O + 5-Methylbarbiturate <=> 3-Oxo-3-ureidoisobutyrate | inside | 3.5.2.1 | - | -
ATP + L-Phenylalanine + H2O <=> AMP + Diphosphate + D-Phenylalanine | H2O + ATP + L-Phenylalanine <=> Diphosphate + AMP + D-Phenylalanine | inside | 5.1.1.11 | - | -
Propane-1,2-diol + NAD+ <=> (S)-Lactaldehyde + NADH + H+ | Propane-1,2-diol + NAD+ <=> H+ + (S)-Lactaldehyde + NADH | inside | 1.1.1.77 | - | -
2',3'-Cyclic UMP + H2O <=> 3'-UMP | H2O + 2',3'-Cyclic UMP <=> 3'-UMP | inside | 3.1.4.16 | - | -
Phytic acid + H2O <=> Inositol 1,2,3,5,6-pentakisphosphate + Orthophosphate | H2O + Phytic acid <=> Inositol 1,2,3,5,6-pentakisphosphate + Orthophosphate | inside | 3.1.3.26 | - | -
LL-2,6-Diaminoheptanedioate <=> meso-2,6-Diaminoheptanedioate | LL-2,6-Diaminoheptanedioate <=> meso-2,6-Diaminoheptanedioate | inside | 5.1.1.7 | - | -
6-Phospho-D-gluconate + NADP+ <=> D-Ribulose 5-phosphate + CO2 + NADPH + H+ | NADP+ + 6-Phospho-D-gluconate <=> H+ + NADPH + D-Ribulose 5-phosphate + CO2 | inside | 1.1.1.44, 1.1.1.351 | - | -
5,6-Dihydrouracil + H2O <=> 3-Ureidopropionate | H2O + 5,6-Dihydrouracil <=> 3-Ureidopropionate | inside | 3.5.2.2 | - | -
(2S)-Ethylmalonyl-CoA <=> (2R)-Ethylmalonyl-CoA | (2S)-Ethylmalonyl-CoA <=> (2R)-Ethylmalonyl-CoA | inside | 5.1.99.1 | - | -
(2R)-Ethylmalonyl-CoA <=> (2S)-Methylsuccinyl-CoA | (2R)-Ethylmalonyl-CoA <=> (2S)-Methylsuccinyl-CoA | inside | 5.4.99.63 | - | -
(S)-2,3,4,5-Tetrahydropyridine-2-carboxylate <=> L-Pipecolate | (S)-2,3,4,5-Tetrahydropyridine-2-carboxylate <=> L-Pipecolate | inside | - | - | -
L-Pipecolate + Oxygen <=> (S)-2,3,4,5-Tetrahydropyridine-2-carboxylate + Hydrogen peroxide | L-Pipecolate + Oxygen <=> (S)-2,3,4,5-Tetrahydropyridine-2-carboxylate + Hydrogen peroxide | inside | 1.5.3.7 | - | -
L-Pipecolate + FAD <=> FADH2 + (S)-2,3,4,5-Tetrahydropyridine-2-carboxylate | L-Pipecolate + FAD <=> (S)-2,3,4,5-Tetrahydropyridine-2-carboxylate + FADH2 | inside | 1.5.99.3 | - | -